# Carbon fixation in photosynthetic organisms - Shigella flexneri Shi06HN006 (serotype Yv)
KEGG pathway sfs00710
Organism: Shigella flexneri Shi06HN006 (serotype Yv) (Prokaryotes > Bacteria > Enterobacteria > Shigella)
Genes are placed on KEGG's reference pathway by orthology. The organism may not use every step.
Class: Metabolism > Energy metabolism

[CAM (Crassulacean acid metabolism), dark (module M00168, complete in this genome)]
1) Phosphoenolpyruvate + CO2 => Oxaloacetate. Orthophosphate + Oxaloacetate <=> H2O + Phosphoenolpyruvate + CO2 (R00345, EC 4.1.1.31). Catalysed by phosphoenolpyruvate carboxylase: SFyv_5838.
2) Oxaloacetate => (S)-Malate. (S)-Malate + NAD+ <=> Oxaloacetate + NADH + H+ (R00342, EC 1.1.1.37). Catalysed by malate dehydrogenase: SFyv_4749.

[Reductive pentose phosphate cycle (Calvin cycle) (module M00165, partly present)]
1) CO2 + D-Ribulose 1,5-bisphosphate => 3-Phospho-D-glycerate. Reaction R00024. No gene is listed for this step.
2) 3-Phospho-D-glycerate => 3-Phospho-D-glyceroyl phosphate. ATP + 3-Phospho-D-glycerate <=> ADP + 3-Phospho-D-glyceroyl phosphate (R01512, EC 2.7.2.3). Catalysed by phosphoglycerate kinase: SFyv_4221.
3) 3-Phospho-D-glyceroyl phosphate => D-Glyceraldehyde 3-phosphate. D-Glyceraldehyde 3-phosphate + Orthophosphate + NAD+ <=> 3-Phospho-D-glyceroyl phosphate + NADH + H+ (R01061, EC 1.2.1.12). Catalysed by glyceraldehyde 3-phosphate dehydrogenase (phosphorylating): SFyv_2119, SFyv_2628.
4) D-Glyceraldehyde 3-phosphate <=> Glycerone phosphate (R01015, EC 5.3.1.1). Catalysed by triosephosphate isomerase (TIM): SFyv_5780.
5) D-Glyceraldehyde 3-phosphate + Glycerone phosphate => D-Fructose 1,6-bisphosphate. D-Fructose 1,6-bisphosphate <=> Glycerone phosphate + D-Glyceraldehyde 3-phosphate (R01068, EC 4.1.2.13). Catalysed by fructose-bisphosphate aldolase, class II: SFyv_4218; fructose-bisphosphate aldolase, class I: SFyv_3121.
6) D-Fructose 1,6-bisphosphate => D-Fructose 6-phosphate. D-Fructose 1,6-bisphosphate + H2O <=> D-Fructose 6-phosphate + Orthophosphate (R00762, EC 3.1.3.11). Catalysed by fructose-1,6-bisphosphatase II: SFyv_4232, SFyv_5787; fructose-1,6-bisphosphatase I: SFyv_6185.
7) D-Fructose 6-phosphate + D-Glyceraldehyde 3-phosphate <=> D-Erythrose 4-phosphate + D-Xylulose 5-phosphate (R01067, EC 2.2.1.1). Catalysed by transketolase: SFyv_3641, SFyv_4241.
8) D-Erythrose 4-phosphate + Glycerone phosphate => Sedoheptulose 1,7-bisphosphate. Sedoheptulose 1,7-bisphosphate <=> Glycerone phosphate + D-Erythrose 4-phosphate (R01829, EC 4.1.2.13). Catalysed by fructose-bisphosphate aldolase, class II: SFyv_4218; fructose-bisphosphate aldolase, class I: SFyv_3121.
9) From the product of step 7: D-Erythrose 4-phosphate + D-Fructose 6-phosphate => Sedoheptulose 7-phosphate + D-Glyceraldehyde 3-phosphate. Sedoheptulose 7-phosphate + D-Glyceraldehyde 3-phosphate <=> D-Erythrose 4-phosphate + D-Fructose 6-phosphate (R08575, EC 2.2.1.2). Catalysed by transaldolase: SFyv_0011, SFyv_3640.
10) From the product of step 8: Sedoheptulose 1,7-bisphosphate => Sedoheptulose 7-phosphate. Reaction R01845. No gene is listed for this step.
11) Sedoheptulose 7-phosphate + D-Glyceraldehyde 3-phosphate <=> D-Ribose 5-phosphate + D-Xylulose 5-phosphate (R01641, EC 2.2.1.1). Catalysed by transketolase: SFyv_3641, SFyv_4241.
12) D-Ribose 5-phosphate <=> D-Ribulose 5-phosphate (R01056, EC 5.3.1.6). Catalysed by ribose 5-phosphate isomerase A: SFyv_4206.
13) From the product of step 11: D-Xylulose 5-phosphate => D-Ribulose 5-phosphate. D-Ribulose 5-phosphate <=> D-Xylulose 5-phosphate (R01529, EC 5.1.3.1). Catalysed by ribulose-phosphate 3-epimerase: SFyv_4912.
14) D-Ribulose 5-phosphate => D-Ribulose 1,5-bisphosphate. ATP + D-Ribulose 5-phosphate <=> ADP + D-Ribulose 1,5-bisphosphate (R01523, EC 2.7.1.19). Catalysed by phosphoribulokinase: SFyv_4870.

[Further reactions]
Oxaloacetate => Phosphoenolpyruvate. ATP + Oxaloacetate <=> ADP + Phosphoenolpyruvate + CO2 (R00341, EC 4.1.1.49). Catalysed by phosphoenolpyruvate carboxykinase (ATP): SFyv_4939.
(S)-Malate <=> Pyruvate + CO2. (S)-Malate + NADP+ <=> Pyruvate + CO2 + NADPH + H+ (R00216, EC 1.1.1.40). Catalysed by malate dehydrogenase (oxaloacetate-decarboxylating)(NADP+): SFyv_3639.

[Modules complete in this genome]
CAM (Crassulacean acid metabolism), dark (M00168)
